Galactose metabolism in Escherichia coli DEC12A
Subsystem of AGORA2 Escherichia coli DEC12A, a genome-scale metabolic model of Escherichia coli DEC12A, version 2.01. It holds 15 reactions and 20 genes.

1. galactose-6-phosphate isomerase (GAL6PI), EC 5.3.1.26
   6-Phospho-D-galactose <=> D-Tagatose 6-phosphate  (cytosol)
   Genes: WP_000151708.1 or BE86_RS23950
   MetaNetX MNXR55526

2. Galactitol-1-phosphate dehydrogenase (GLTPD), EC 1.1.1.251
   Galactitol 1-phosphate + NAD+ <=> H+ + NADH + D-Tagatose 6-phosphate  (cytosol)
   Genes: (BE86_RS13460 or WP_000844219.1) or (BE86_RS13460 or WP_000844219.1)
   MetaNetX MNXR2713

3. galactonate dehydratase (GALCTND), EC 4.2.1.6
   D-Galactonate => 2-Dehydro-3-deoxy-D-galactonate + H2O  (cytosol)
   Genes: BE86_RS05125 or BE86_RS05125
   MetaNetX MNXR2500

4. 2-dehydro-3-deoxygalactonokinase (DDGALK), EC 2.7.1.58
   2-Dehydro-3-deoxy-D-galactonate + ATP => 2-Dehydro-3-deoxy-D-galactonate 6-phosphate + ADP + H+  (cytosol)
   Genes: BE86_RS05115
   MetaNetX MNXR33792

5. 2-dehydro-3-deoxy-6-phosphogalactonate aldolase (DDPGALA), EC 4.1.2.21
   2-Dehydro-3-deoxy-D-galactonate 6-phosphate <=> Glyceraldehyde 3-phosphate + Pyruvate  (cytosol)
   Genes: BE86_RS05120 or BE86_RS08350
   MetaNetX MNXR55208

6. Tagatose-bisphosphate aldolase (TGBPA), EC 4.1.2.40
   D-Tagatose 1,6-biphosphate <=> Dihydroxyacetone phosphate + Glyceraldehyde 3-phosphate  (cytosol)
   Genes: BE86_RS07860
   MetaNetX MNXR51075

7. galactitol-1-phosphate:NAD+ oxidoreductase (GTLPOR)
   Galactitol 1-phosphate + NAD+ <=> L-Tagatose 6-phosphate + NADH  (cytosol)
   Genes: BE86_RS13460 or WP_000844219.1

8. 3-Ketolactose galactohydrolase (KLGH)
   3-Ketolactose + H2O <=> 3-Keto-beta-D-galactose + beta D-glucose  (cytosol)
   Genes: BE86_RS22600

9. b-galactosidase (LACZ), EC 3.2.1.23
   H2O + Lactose => D-Galactose + D-glucose  (cytosol)
   Genes: BE86_RS22600 or BE86_RS22600
   MetaNetX MNXR93705

10. Galactokinase (GALK), EC 2.7.1.6
   ATP + D-Galactose => ADP + D-galactopyranose 1-phosphate + H+  (cytosol)
   Genes: BE86_RS20670 or WP_000053415.1
   MetaNetX MNXR32659

11. Galactose-1-Phosphate Uridylyltransferase (GALT), EC 2.7.7.10, 2.7.7.64
   D-galactopyranose 1-phosphate + H+ + UTP <=> Diphosphate + UDP-D-galactose(2-)  (cytosol)
   Genes: WP_000191518.1 or BE86_RS20665
   Rhea 14212; KEGG R00502; MetaNetX MNXR100014

12. UDPglucose 4-Epimerase (UDPG4E), EC 5.1.3.2
   UDPglucose <=> UDP-D-galactose(2-)  (cytosol)
   Genes: WP_001265443.1 or BE86_RS20660
   KEGG R00291; MetaNetX MNXR105057

13. UDPglucose-Hexose-1-Phosphate Uridylyltransferase (UGLT), EC 2.7.7.12
   D-galactopyranose 1-phosphate + UDPglucose <=> D-Glucose 1-phosphate + UDP-D-galactose(2-)  (cytosol)
   KEGG R00955; MetaNetX MNXR105090

14. UTP-Glucose-1-Phosphate Uridylyltransferase (GALU), EC 2.7.7.9
   D-Glucose 1-phosphate + H+ + UTP <=> Diphosphate + UDPglucose  (cytosol)
   Genes: BE86_RS18105 or BE86_RS13955 or WP_000718995.1
   MetaNetX MNXR69105

15. 1,4-Lactone hydroxyacylhydrolase (LHAH)
   1,4-Lactone + H2O <=> 4-Hydroxyacid + H+  (cytosol)
   Genes: WP_000635545.1